Pathway: Nitrogen metabolism - Nostoc sp. UHCC 0702
KEGG pathway nosu00910
Organism: Nostoc sp. UHCC 0702 (Prokaryotes > Bacteria > Cyanobacteriota > Nostoc)
Genes are placed on KEGG's reference pathway by orthology. The organism may not use every step.
Only part of this genome's gene assignments is listed here.
Class: Metabolism > Energy metabolism

[Reactions]
* Nitrogen => Ammonia. 16 ATP + Nitrogen + 8 Reduced ferredoxin + 8 H+ + 16 H2O <=> 16 Orthophosphate + 16 ADP + 8 Oxidized ferredoxin + 2 Ammonia + Hydrogen (R05185, EC 1.18.6.1). Catalysed by nitrogenase iron protein NifH: nifH (JYQ62_13275), nifH (JYQ62_25685).
* Ammonia => L-Glutamine. ATP + L-Glutamate + Ammonia <=> ADP + Orthophosphate + L-Glutamine (R00253, EC 6.3.1.2). Catalysed by glutamine synthetase: glnA (JYQ62_04860).
* L-Glutamine => L-Glutamate. 2 L-Glutamate + 2 Oxidized ferredoxin <=> L-Glutamine + 2-Oxoglutarate + 2 Reduced ferredoxin + 2 H+ (R00021, EC 1.4.7.1). Catalysed by glutamate synthase (ferredoxin): gltB (JYQ62_36905).
* CO2 => HCO3-. HCO3- + H+ <=> CO2 + H2O (R10092, EC 4.2.1.1). Catalysed by carbonic anhydrase: JYQ62_22460.
* HCO3- + Cyanate => Carbamate. Cyanate + H+ + HCO3- <=> CO2 + Carbamate (R03546, EC 4.2.1.104). Catalysed by cyanate lyase: cynS (JYQ62_03275).

[Other genes on the map]
* ntrB (JYQ62_19195): nitrate/nitrite transport system permease protein [K15577]
* ntrB (JYQ62_36305): nitrate/nitrite transport system permease protein [K15577]
